bin_148 (David-Lee86/min-com-choc): L-tyrosine biosynthesis III
Organism: an organism or community that the file does not name
4 reactions and 1 gene.

- chorismate => prephenate in the cytosol. Chorismate pyruvatemutase, no gene assigned.
- L-arogenate + 2-oxoglutarate <=> prephenate + L-glutamate in the cytosol. L-arogenate:2-oxoglutarate aminotransferase, no gene assigned.
- L-arogenate + oxaloacetate <=> prephenate + L-aspartate in the cytosol. L-Aspartate:2-oxoglutarate aminotransferase, no gene assigned.
- L-arogenate + NAD+ => L-tyrosine + CO2 + NADH in the cytosol. L-arogenate:NAD+ oxidoreductase, encoded by bin_148_contig3_80889_81836_-.